SRR9275233.asm1 (Gibbons-Lab/2021_microbiome_course_data): Valine, leucine and isoleucine degradation
Organism: an organism or community that the file does not name
8 reactions and 8 genes.
The model file names no subsystems; reactions are grouped by the subsystem or pathway that their identifiers have in BiGG, VMH, KEGG or MetaCyc, so a group may be only a fragment of its pathway.

1. 2 Methylprop 2 enoyl CoA  2 Methylbut 2 enoyl CoA (ECOAH9ir), EC 4.2.1.17
   Trans-2-Methylbut-2-enoyl-CoA + H2O → (S)-3-Hydroxy-2-methylbutyryl-CoA  (cytosol)
   Genes: k141_73_25

2. 3 hydroxyacyl CoA dehydrogenase  2 Methylacetoacetyl CoA (HACD9), EC 1.1.1.178, 1.1.1.35
   (S)-3-Hydroxy-2-methylbutyryl-CoA + NAD+ ⇌ 2-Methyl-3-acetoacetyl-CoA + H+ + NADH  (cytosol)
   Genes: k141_22_2

3. 2-Methylacetyl-CoA thiolase (MACCOAT), EC 2.3.1.16, 2.3.1.9
   2-Methyl-3-acetoacetyl-CoA + CoA → Acetyl-CoA + Propanoyl-CoA  (cytosol)

4. Methylcrotonoyl-CoA carboxylase (MCCC), EC 6.4.1.4
   3-Methylbut-2-enoyl-CoA + ATP + Bicarbonate → 3-Methylglutaconyl-CoA + ADP + H+ + Phosphate  (cytosol)
   Genes: k141_78_17 or (k141_78_15 and k141_78_17)

5. Methylglutaconyl-CoA hydratase (MGCH), EC 4.2.1.18
   3-Methylglutaconyl-CoA + H2O ⇌ Hydroxymethylglutaryl CoA  (cytosol)

6. 2-oxoisovalerate dehydrogenase (acylating; 4-methyl-2-oxopentaoate) (OIVD1r), EC 1.2.1.25
   4-Methyl-2-oxopentanoate + CoA + NAD+ ⇌ CO2 + Isovaleryl-CoA + NADH  (cytosol)
   Genes: (k141_149_46 and k141_252_3) or (k141_235_18 and k141_252_3) or (k141_252_2 and k141_252_3) or (k141_149_46 and k141_252_2 and k141_252_3) or (k141_235_18 and k141_252_2 and k141_252_3)

7. 2-oxoisovalerate dehydrogenase (acylating; 3-methyl-2-oxobutanoate) (OIVD2), EC 1.2.1.25
   3-Methyl-2-oxobutanoate + CoA + NAD+ → CO2 + Isobutyryl-CoA + NADH  (cytosol)
   Genes: (k141_149_46 and k141_252_3) or (k141_235_18 and k141_252_3) or (k141_252_2 and k141_252_3) or (k141_149_46 and k141_252_2 and k141_252_3) or (k141_235_18 and k141_252_2 and k141_252_3)

8. 2-oxoisovalerate dehydrogenase (acylating; 3-methyl-2-oxopentanoate) (OIVD3), EC 1.2.1.25
   (S)-3-Methyl-2-oxopentanoate + CoA + NAD+ → 2-Methylbutanoyl-CoA + CO2 + NADH  (cytosol)
   Genes: (k141_149_46 and k141_252_3) or (k141_235_18 and k141_252_3) or (k141_252_2 and k141_252_3) or (k141_149_46 and k141_252_2 and k141_252_3) or (k141_235_18 and k141_252_2 and k141_252_3)

Genes: k141_73_25, k141_22_2, k141_78_17, k141_78_15, k141_149_46, k141_252_3, k141_235_18, k141_252_2